Transport, mitochondrion in Yarrowia lipolytica
Subsystem of Genome-scale model of Yarrowia lipolytica W29 (yhong075-sketch/iyali26_gem), a genome-scale metabolic model of Yarrowia lipolytica. It holds 116 reactions and 27 genes.

reaction | equation | compartment | EC | gene rule | PMID
R815: ADP/ATP transporter | ATP [mitochondria] + ADP [cytoplasm] <=> ATP [cytoplasm] + ADP [mitochondria] | several | - | YALI1_A10708g [YALI1A10708g] or YALI1_D10535g [YALI1D10535g] or YALI1_F26167g [YALI1F26167g] | -
R825: carnithine-acetylcarnithine carrier | O-acetylcarnitine [cytoplasm] + (R)-carnitine [mitochondria] => (R)-carnitine [cytoplasm] + O-acetylcarnitine [mitochondria] | several | - | YALI1_C03415g [YALI1C03415g] | -
R834: coenzyme A transport | CoA [cytoplasm] => CoA [mitochondria] | several | - | YALI1_F20788g [YALI1F20788g] | -
R847: fadH2 transport | FADH2 [mitochondria] => FADH2 [cytoplasm] | several | - | COBRAProtein766 [YALI1A16988g] | -
R863: iron (II) transport | iron_Fe [cytoplasm] => iron_Fe [mitochondria] | several | - | - | -
R865: isopentenyl diphosphate transport | isopentenyl diphosphate [cytoplasm] <=> isopentenyl diphosphate [mitochondria] | several | - | - | -
R885: L-lactate transport | (S)-lactate [cytoplasm] <=> (S)-lactate [mitochondria] | several | - | YALI1_C21946g [YALI1C21946g] or YALI1_C29538g [YALI1C29538g] or YALI1_D25400g [YALI1D25400g] or YALI1_D32568g [YALI1D32568g] or YALI1_B25506g [YALI1B25506g] or COBRAProtein759 [YALI1E39128g] | -
R903: NAD transport | NAD [cytoplasm] => NAD [mitochondria] | several | - | YALI1_E19682g [YALI1E19682g] or YALI1_E19682g [YALI1E19682g] | -
R904: NAD transport | NAD [cytoplasm] + dAMP [mitochondria] => NAD [mitochondria] + dAMP [cytoplasm] | several | - | YALI1_E19682g [YALI1E19682g] | -
R905: NAD transport | AMP [mitochondria] + NAD [cytoplasm] => NAD [mitochondria] + AMP [cytoplasm] | several | - | YALI1_E19682g [YALI1E19682g] | -
R906: NAD transport | NAD [cytoplasm] + dGMP [mitochondria] => NAD [mitochondria] + dGMP [cytoplasm] | several | - | YALI1_E19682g [YALI1E19682g] | -
R913: pentaprenyl diphosphate transport | pentaprenyl diphosphate [cytoplasm] <=> pentaprenyl diphosphate [mitochondria] | several | - | - | -
R921: S-adenosyl-L-methionine transport | S-adenosyl-L-methionine [cytoplasm] <=> S-adenosyl-L-methionine [mitochondria] + H+_p+1 [cytoplasm] | several | - | YALI1_C26544g [YALI1C26544g] | -
R822: aspartate transport | H+_p+1 [cytoplasm] + L-aspartate [cytoplasm] <=> H+_p+1 [mitochondria] + L-aspartate [mitochondria] | several | - | YALI1_D34529g [YALI1D34529g] | -
R823: aspartate-glutamate transporter | L-glutamate [cytoplasm] + L-aspartate [mitochondria] => L-glutamate [mitochondria] + L-aspartate [cytoplasm] | several | - | YALI1_D34529g [YALI1D34529g] | -
R835: CTP transport | H+_p+1 [cytoplasm] + CTP [cytoplasm] + CMP [mitochondria] => H+_p+1 [mitochondria] + CMP [cytoplasm] + CTP [mitochondria] | several | - | YALI1_F08225g [YALI1F08225g] | -
R836: CTP/CMP antiport | 2 H+_p+1 [cytoplasm] + CTP [cytoplasm] + CMP [mitochondria] => 2 H+_p+1 [mitochondria] + CMP [cytoplasm] + CTP [mitochondria] | several | - | YALI1_F08225g [YALI1F08225g] | -
R841: D-lactate transport | (R)-lactate [cytoplasm] + H+_p+1 [cytoplasm] => (R)-lactate [mitochondria] + H+_p+1 [mitochondria] | several | - | - | -
R842: D-lactate/pyruvate antiport | (R)-lactate [cytoplasm] + pyruvate [mitochondria] <=> pyruvate [cytoplasm] + (R)-lactate [mitochondria] | several | - | - | -
R1311: pyruvate transport | pyruvate [cytoplasm] + H+_p+1 [cytoplasm] => pyruvate [mitochondria] + H+_p+1 [mitochondria] | several | - | - | -
R860: GTP/GDP translocase | H+_p+1 [cytoplasm] + GDP [mitochondria] + GTP [cytoplasm] => H+_p+1 [mitochondria] + GTP [mitochondria] + GDP [cytoplasm] | several | 2.7.4.- | YALI1_C20198g [YALI1C20198g] | -
R875: L-glutamate transport | H+_p+1 [cytoplasm] + L-glutamate [cytoplasm] => H+_p+1 [mitochondria] + L-glutamate [mitochondria] | several | - | YALI1_D34529g [YALI1D34529g] | -
R909: ornithine transport | H+_p+1 [cytoplasm] + ornithine [mitochondria] => H+_p+1 [mitochondria] + ornithine [cytoplasm] | several | - | YALI1_D08734g [YALI1D08734g] | -
R911: oxaloacetate transport | H+_p+1 [cytoplasm] + oxaloacetate [cytoplasm] => H+_p+1 [mitochondria] + oxaloacetate [mitochondria] | several | 5.3.2.2 | COBRAProtein818 [YALI1E04823g] | -
R915: phosphate transport | H+_p+1 [cytoplasm] + phosphate [cytoplasm] => H+_p+1 [mitochondria] + phosphate [mitochondria] | several | 1.14.13.169 | YALI1_C07423g [YALI1C07423g] or YALI1_F19090g [YALI1F19090g] | -
R938: UTP transport | H+_p+1 [cytoplasm] + UTP [cytoplasm] + FMN [mitochondria] + UMP [mitochondria] => H+_p+1 [mitochondria] + UMP [cytoplasm] + FMN [cytoplasm] + UTP [mitochondria] | several | - | YALI1_F08225g [YALI1F08225g] | -
R939: UTP/UMP antiport | 2 H+_p+1 [cytoplasm] + UTP [cytoplasm] + UMP [mitochondria] => 2 H+_p+1 [mitochondria] + UMP [cytoplasm] + UTP [mitochondria] | several | - | YALI1_F08225g [YALI1F08225g] | -
R974: 4-aminobutanal transport | 4-aminobutanal [cytoplasm] + H+_p+1 [cytoplasm] <=> 4-aminobutanal [mitochondria] | several | - | - | -
R1018: arginine transport | H+_p+1 [cytoplasm] + L-arginine [cytoplasm] => H+_p+1 [mitochondria] + L-arginine [mitochondria] | several | - | - | -
R1384: proton leak | H+_p+1 [cytoplasm] => H+_p+1 [mitochondria] | several | - | - | -
R2118: 2-Methylpropanoyl-CoA transport | 2-methylpropanoyl-CoA [mitochondria] <=> 2-Methylpropanoyl-CoA [cytoplasm] + 4 H+_p+1 [cytoplasm] | several | - | - | -
R2167: Decanoyl-CoA transport | Decanoyl-CoA [cytoplasm] + 4 H+_p+1 [cytoplasm] <=> decanoyl-CoA [mitochondrial membrane] | several | - | - | -
R2266: Decanoyl_CoA__n_C100CoA Transport | Decanoyl CoA n [cytoplasm] <=> decanoyl-CoA [mitochondrial membrane] | several | - | - | -
R928: succinate transport | phosphate [mitochondria] + succinate [cytoplasm] => phosphate [cytoplasm] + succinate [mitochondria] | several | - | YALI1_B04831g [YALI1B04831g] | -
R929: succinate-fumarate transport | fumarate [mitochondria] + succinate [cytoplasm] => fumarate [cytoplasm] + succinate [mitochondria] | several | - | YALI1_E41148g [YALI1E41148g] | -
R933: thiamine diphosphate transport | TDP [cytoplasm] => TDP [mitochondria] | several | - | COBRAProtein868 [YALI1F26924g] | -
R958: 2-dehydro-3-deoxy-D-arabino-heptonate7-phohsphate transport | 7-phospho-2-dehydro-3-deoxy-D-arabino-heptonic acid [cytoplasm] <=> 7-phospho-2-dehydro-3-deoxy-D-arabino-heptonic acid [mitochondria] | several | - | - | -
R959: 2-dehydropantoate transport | 2-dehydropantoate [cytoplasm] <=> 2-dehydropantoate [mitochondria] | several | - | - | -
R962: 2-isopropylmalate transport | 2-isopropylmalate [cytoplasm] <=> 2-isopropylmalate [mitochondria] | several | - | - | -
R963: 2-oxobutanoate transporter | 2-oxobutanoate [cytoplasm] <=> 2-oxobutanoate [mitochondria] | several | - | - | -
R967: 3-carboxy-4-methyl-2-oxopentanoate transport | (2S)-2-isopropyl-3-oxosuccinate [cytoplasm] <=> (2S)-2-isopropyl-3-oxosuccinate [mitochondria] | several | - | - | -
R968: 3-methyl-2-oxopentanoate transport | (S)-3-methyl-2-oxopentanoate [cytoplasm] <=> (S)-3-methyl-2-oxopentanoate [mitochondria] | several | - | - | -
R973: 4-aminobenzoate transport | 4-aminobenzoate [cytoplasm] <=> 4-aminobenzoate [mitochondria] | several | - | - | -
R975: 4-aminobutyrate transport | gamma-aminobutyrate [cytoplasm] <=> gamma-aminobutyrate [mitochondria] | several | - | - | -
R976: 4-hydroxy-2-oxoglutarate transport | 4-hydroxy-2-oxoglutarate [cytoplasm] <=> 4-hydroxy-2-oxoglutarate [mitochondria] | several | - | - | -
R978: 4-hydroxybenzoate transport | 4-hydroxybenzoate [cytoplasm] <=> 4-hydroxybenzoate [mitochondria] | several | - | - | -
R988: 5-aminolevulinate transport | 5-aminolevulinate [cytoplasm] <=> 5-aminolevulinate [mitochondria] | several | - | - | -
R997: acetaldehyde transport | acetaldehyde [mitochondria] <=> acetaldehyde [cytoplasm] | several | - | - | -
R1004: adenine transport | adenine [cytoplasm] <=> adenine [mitochondria] | several | - | - | -
R1006: adenosine 3',5'-bisphosphate transport | adenosine 3',5'-bismonophosphate [cytoplasm] <=> adenosine 3',5'-bismonophosphate [mitochondria] | several | - | - | -
R1019: asparagine transport | L-asparagine [cytoplasm] => L-asparagine [mitochondria] | several | - | - | -
R1052: CO2 transport | CO2 [cytoplasm] <=> CO2 [mitochondria] | several | - | - | -
R1064: D-erythrose 4-phosphate transport | D-erythrose 4-phosphate [cytoplasm] <=> D-erythrose 4-phosphate [mitochondria] | several | - | - | -
R1094: dhnpt transport | 7,8-dihydroneopterin [cytoplasm] <=> 7,8-dihydroneopterin [mitochondria] | several | - | - | -
R1096: dihydrofolate transport | dihydrofolic acid [cytoplasm] <=> dihydrofolic acid [mitochondria] | several | - | - | -
R1098: dihydropteroate transport | 7,8-dihydropteroate [cytoplasm] <=> 7,8-dihydropteroate [mitochondria] | several | - | - | -
R1099: dihydroxyacetone phosphate transport | dihydroxyacetone phosphate [mitochondria] <=> dihydroxyacetone phosphate [cytoplasm] | several | - | - | -
R1114: ethanol transport, mitochondrial | ethanol [cytoplasm] <=> ethanol [mitochondria] | several | - | - | -
R1116: farnesyl diphosphate transport | farnesyl diphosphate [cytoplasm] <=> farnesyl diphosphate [mitochondria] | several | - | - | -
R1129: formate transport | formate [mitochondria] => formate [cytoplasm] | several | - | - | -
R1142: glycerol-3-phosphate shuttle | glycerol 3-phosphate [cytoplasm] <=> glycerol 3-phosphate [mitochondria] | several | - | - | -
R1144: glycine transport | L-glycine [cytoplasm] => L-glycine [mitochondria] | several | - | - | -
R1145: glycoaldehyde transport | glycolaldehyde [cytoplasm] <=> glycolaldehyde [mitochondria] | several | - | - | -
R1152: guanine transport | guanine [cytoplasm] <=> guanine [mitochondria] | several | - | - | -
R1155: guanosine transport | guanosine [cytoplasm] => guanosine [mitochondria] | several | - | - | -
R1169: L-histidine transport, mitochondrial | L-histidine [cytoplasm] => L-histidine [mitochondria] | several | - | - | -
R1172: hydroxymethylglutaryl-CoA transport | 3-hydroxy-3-methylglutaryl-CoA [cytoplasm] => 3-hydroxy-3-methylglutaryl-CoA [mitochondria] | several | - | - | - Closed in the default model.
R1175: indole-3-acetate transport | indole-3-acetate [cytoplasm] <=> indole-3-acetate [mitochondria] | several | - | - | -
R1192: isoamyl alcohol transport | isoamylol [cytoplasm] <=> isoamylol [mitochondria] | several | - | - | -
R1197: L-alanine transport | L-alanine [mitochondria] => L-alanine [cytoplasm] | several | - | - | -
R1205: L-carnitine transport | (R)-carnitine [mitochondria] => (R)-carnitine [cytoplasm] | several | - | - | -
R1207: L-erythro-4-hydroxyglutamate transport | erythro-4-hydroxy-L-glutamic acid [cytoplasm] <=> erythro-4-hydroxy-L-glutamic acid [mitochondria] | several | - | - | -
R1218: L-isoleucine transport | L-isoleucine [mitochondria] => L-isoleucine [cytoplasm] | several | - | - | -
R1225: L-proline transport | L-proline [cytoplasm] <=> L-proline [mitochondria] | several | - | - | -
R1237: lysine transport | L-lysine [cytoplasm] => L-lysine [mitochondria] | several | - | - | -
R1251: methionine transport | L-methionine [mitochondria] => L-methionine [cytoplasm] | several | - | - | -
R1266: NH3 transport | ammonium [cytoplasm] <=> ammonium [mitochondria] | several | - | - | -
R1275: O-acetylcarnintine transport into mitochondria | O-acetylcarnitine [cytoplasm] => O-acetylcarnitine [mitochondria] | several | - | - | -
R1277: O2 transport | oxygen [cytoplasm] <=> oxygen [mitochondria] | several | - | - | -
R1291: panthetheine 4'-phosphate transport | pantetheine 4'-phosphate [cytoplasm] <=> pantetheine 4'-phosphate [mitochondria] | several | - | - | -
R1295: phenylalanine transport | L-phenylalanine [cytoplasm] => L-phenylalanine [mitochondria] | several | - | - | -
R1299: protoporphyrinogen IX transport | protoporphyrinogen [cytoplasm] <=> protoporphyrinogen [mitochondria] | several | - | - | -
R1300: PRPP transport | PRPP [cytoplasm] <=> PRPP [mitochondria] | several | - | - | -
R1309: pyrophosphate transport | diphosphate [cytoplasm] <=> diphosphate [mitochondria] | several | - | - | -
R1312: quinolinate transport | quinolinate [cytoplasm] <=> quinolinate [mitochondria] | several | - | - | -
R1315: riboflavin transport | riboflavin [cytoplasm] => riboflavin [mitochondria] | several | - | - | -
R1318: S-adenosyl-L-homocysteine transport | S-adenosyl-L-homocysteine [cytoplasm] <=> S-adenosyl-L-homocysteine [mitochondria] | several | - | - | -
R1321: serine transport | L-serine [cytoplasm] => L-serine [mitochondria] | several | - | - | -
R1345: threonine transport | L-threonine [cytoplasm] => L-threonine [mitochondria] | several | - | - | -
R1350: tryptophan transport | L-tryptophan [cytoplasm] => L-tryptophan [mitochondria] | several | - | - | -
R1351: tyrosine transport | L-tyrosine [cytoplasm] => L-tyrosine [mitochondria] | several | - | - | -
R1357: valine transport | L-valine [cytoplasm] <=> L-valine [mitochondria] | several | - | - | -
R1360: water diffusion | H2O [cytoplasm] <=> H2O [mitochondria] | several | - | - | -
R1709: heme a transport | heme a [mitochondria] <=> heme a [cytoplasm] | several | - | - | -
R1996: Acetoacetate transport | acetoacetate [cytoplasm] <=> acetoacetate [mitochondria] | several | - | - | -
R2025: Propanoate:CoA transport | propionyl-CoA [cytoplasm] <=> propionyl-CoA [mitochondria] | several | - | - | -
R2113: Propanoyl-CoA transport | propionyl-CoA [mitochondria] <=> Propanoyl-CoA [cytoplasm] | several | - | - | -
R2216: fatty acyl ACP mitochondrial transport | Octanoyl_ACP [cytoplasm] <=> octanoyl-ACP [mitochondria] | several | - | - | -
R2219: fatty acyl ACP mitochondrial transport | Decanoyl_ACP [cytoplasm] <=> Decanoyl_ACP [mitochondria] | several | - | - | -
R2222: fatty acyl ACP mitochondrial transport | Dodecanoyl_ACP [cytoplasm] <=> Dodecanoyl_ACP [mitochondria] | several | - | - | -
R2225: fatty acyl ACP mitochondrial transport | Myristoyl_ACP [cytoplasm] <=> Myristoyl_ACP [mitochondria] | several | - | - | -
R2228: fatty acyl ACP mitochondrial transport | cis tetradec 7 enoyl acyl carrier protein n C141 [cytoplasm] <=> cis tetradec 7 enoyl acyl carrier protein n C141 [mitochondria] | several | - | - | -
R2231: fatty acyl ACP mitochondrial transport | Palmitoyl_ACP [cytoplasm] <=> Palmitoyl_ACP [mitochondria] | several | - | - | -
R2234: fatty acyl ACP mitochondrial transport | cis hexadec 9 enoyl acyl carrier protein n C161 [cytoplasm] <=> cis hexadec 9 enoyl acyl carrier protein n C161 [mitochondria] | several | - | - | -
R2236: fatty acyl ACP mitochondrial transport | Octadecanoyl_ACP [cytoplasm] <=> Octadecanoyl_ACP [mitochondria] | several | - | - | -
R2238: fatty acyl ACP mitochondrial transport | cis octadec 11 enoyl acyl carrier protein [cytoplasm] <=> cis octadec 11 enoyl acyl carrier protein [mitochondria] | several | - | - | -
R2240: fatty acyl ACP mitochondrial transport | Octadecynoyl_ACP [cytoplasm] <=> Octadecynoyl_ACP [mitochondria] | several | - | - | -
R2265: Octanoyl_CoA__n_C80CoA Transport | Octanoyl CoA n [cytoplasm] <=> octanoyl-CoA [mitochondrial membrane] | several | - | - | -
R1890: Leucine transport | L-leucine [cytoplasm] <=> L-leucine [mitochondria] | several | - | - | -
R807: 2-oxoadipate and 2-oxoglutarate transport | (S)-malate [cytoplasm] + 2-oxoadipic acid [mitochondria] <=> 2-oxoadipic acid [cytoplasm] + (S)-malate [mitochondria] | several | - | YALI1_D03221g [YALI1D03221g] | -
R831: citrate transport | citrate [cytoplasm] + (S)-malate [mitochondria] <=> citrate [mitochondria] + (S)-malate [cytoplasm] | several | - | YALI1_F33754g [YALI1F33754g] | -
R817: AKG transporter, mitochonrial | 2-oxoglutarate [cytoplasm] + citrate [mitochondria] <=> 2-oxoglutarate [mitochondria] + citrate [cytoplasm] | several | - | YALI1_B14382g [YALI1B14382g] | -
R1386: oxoglutarate/malate exchange | 2-oxoglutarate [mitochondria] + (S)-malate [cytoplasm] => 2-oxoglutarate [cytoplasm] + (S)-malate [mitochondria] | several | - | YALI1_D03221g [YALI1D03221g] | -
R832: citrate transport | phosphoenolpyruvate [mitochondria] + citrate [cytoplasm] <=> phosphoenolpyruvate [cytoplasm] + citrate [mitochondria] | several | - | YALI1_F33754g [YALI1F33754g] | -
R833: citrate transport | isocitrate [mitochondria] + citrate [cytoplasm] <=> citrate [mitochondria] + isocitrate [cytoplasm] | several | - | YALI1_F33754g [YALI1F33754g] | -
R902: malate transport | phosphate [mitochondria] + (S)-malate [cytoplasm] => phosphate [cytoplasm] + (S)-malate [mitochondria] | several | - | YALI1_B04831g [YALI1B04831g] | -

Genes: YALI1_D03221g, YALI1_A10708g, YALI1_D10535g, YALI1_F26167g, YALI1_B14382g, YALI1_D34529g, YALI1_C03415g, YALI1_F33754g, YALI1_F20788g, YALI1_F08225g, COBRAProtein766, YALI1_C20198g, YALI1_C21946g, YALI1_C29538g, YALI1_D25400g, YALI1_D32568g, YALI1_B25506g, COBRAProtein759, YALI1_B04831g, YALI1_E19682g, YALI1_D08734g, COBRAProtein818, YALI1_C07423g, YALI1_F19090g, YALI1_C26544g, YALI1_E41148g, COBRAProtein868